AGORA2 Campylobacter jejuni subsp jejuni NCTC 11168 BN148: Terpenoid backbone biosynthesis
Organism: Campylobacter jejuni subsp jejuni NCTC 11168 BN148
15 reactions and 10 genes.

1. 1-deoxy-D-xylulose 5-phosphate synthase, EC 4.1.3.37
   Glyceraldehyde 3-phosphate + H+ + Pyruvate → CO2 + 1-deoxy-D-xylulose 5-phosphate  (cytosol)
   Genes: 1211776.3.310.peg

2. 1-deoxy-D-xylulose reductoisomerase, reversible, EC 1.1.1.267
   1-deoxy-D-xylulose 5-phosphate + H+ + NADPH ⇌ 2-C-methyl-D-erythritol 4-phosphate + NADP+  (cytosol)
   Genes: BN148_RS06710 or WP_002864243.1

3. 2-C-methyl-D-erythritol 4-phosphate cytidylyltransferase, EC 2.7.7.60
   2-C-methyl-D-erythritol 4-phosphate + CTP + H+ → 4-(cytidine 5-diphospho)-2-C-methyl-D-erythritol + Diphosphate  (cytosol)
   Genes: BN148_RS07965

4. 4-(cytidine 5-diphospho)-2-C-methyl-D-erythritol kinase, EC 2.7.1.148
   4-(cytidine 5-diphospho)-2-C-methyl-D-erythritol + ATP → 2-phospho-4-(cytidine 5-diphospho)-2-C-methyl-D-erythritol + ADP + H+  (cytosol)
   Genes: BN148_RS05495

5. 2-C-methyl-D-erythritol 2,4-cyclodiphosphate synthase, EC 4.6.1.12
   2-phospho-4-(cytidine 5-diphospho)-2-C-methyl-D-erythritol → 2-C-methyl-D-erythritol 2,4-cyclodiphosphate + CMP  (cytosol)
   Genes: BN148_RS07965

6. 2C-methyl-D-erythritol 2,4 cyclodiphosphate dehydratase, EC 1.17.7.1
   2-C-methyl-D-erythritol 2,4-cyclodiphosphate + NADH → 1-hydroxy-2-methyl-2-(E)-butenyl 4-diphosphate + H2O + NAD+  (cytosol)
   Genes: BN148_RS03405

7. 1-hydroxy-2-methyl-2-(E)-butenyl 4-diphosphate reductase (dmpp), EC 1.17.1.2
   1-hydroxy-2-methyl-2-(E)-butenyl 4-diphosphate + H+ + NADH → Dimethylallyl diphosphate + H2O + NAD+  (cytosol)
   Genes: BN148_RS04420 or WP_002852585.1

8. 4-hydroxy-3-methylbut-2-enyl diphosphate reductase (NADP), reversible, EC 1.17.1.2
   1-hydroxy-2-methyl-2-(E)-butenyl 4-diphosphate + H+ + NADPH ⇌ Dimethylallyl diphosphate + H2O + NADP+  (cytosol)
   Genes: BN148_RS04420 or WP_002852585.1

9. dimethylallyl-diphosphate:leachianone-G 2-dimethylallyltransferase
   Dimethylallyl diphosphate + Leachianone G ⇌ Diphosphate + Sophoraflavanone G  (cytosol)
   Genes: BN148_RS00830

10. 1-hydroxy-2-methyl-2-(E)-butenyl 4-diphosphate reductase (ipdp), EC 1.17.1.2
   1-hydroxy-2-methyl-2-(E)-butenyl 4-diphosphate + H+ + NADH → H2O + Isopentenyl diphosphate + NAD+  (cytosol)
   Genes: WP_002852585.1 or BN148_RS04420

11. all-trans-Heptaprenyltransferase, EC 2.5.1.90
   all-trans-Heptaprenyl diphosphate + Isopentenyl diphosphate → all-trans-Octaprenyl diphosphate + Diphosphate  (cytosol)

12. trans-hexaprenyltranstransferase, EC 2.5.1.30
   all-trans-Hexaprenyl diphosphate + Isopentenyl diphosphate → all-trans-Heptaprenyl diphosphate + Diphosphate  (cytosol)

13. Hexaprenyl-pyrophosphate-synthase, EC 2.5.1.83
   Farnesyl diphosphate + 3 Isopentenyl diphosphate → all-trans-Hexaprenyl diphosphate + 3 Diphosphate  (cytosol)

14. isopentenyl-diphosphateNAD(P)+ oxidoreductase, EC 1.17.1.2
   1-hydroxy-2-methyl-2-(E)-butenyl 4-diphosphate + H+ + NADPH → H2O + Isopentenyl diphosphate + NADP+  (cytosol)
   Genes: WP_002852585.1 or BN148_RS04420

15. S-prenyl-L-cysteine:oxygen oxidoreductase
   H2O + O2 + Prenyl-L-cysteine → L-cysteine + Hydrogen peroxide + Prenal  (cytosol)
   Genes: WP_002858555.1

Genes: BN148_RS05495, BN148_RS04420, WP_002852585.1, BN148_RS06710, WP_002864243.1, 1211776.3.310.peg, BN148_RS00830, BN148_RS03405, BN148_RS07965, WP_002858555.1